One subsystem of Path2Models BMID000000141788, a genome-scale metabolic model of Mycoplasma agalactiae: 4 reactions and 4 genes.
The model assigns no subsystems; reactions are grouped by the KEGG pathway of their KEGG reaction, so a group may be only a fragment of its pathway. Arrows are two-way because the pipeline did not curate directions.

reaction | equation | compartment | EC | gene rule | PMID
butanal:NADP+ oxidoreductase (CoA-acylating) | H(+) + butanoyl-CoA + NADPH <=> butanal + CoA + NADP(+) | intracellular | 1.2.1.10, 1.2.1.57 | - | -
R03545 | H(+) + butanal + NADPH <=> butan-1-ol + NADP(+) | intracellular | 1.1.1.- | - | -
Acetyl-CoA:formate C-acetyltransferase | CoA + pyruvate <=> acetyl-CoA(4-) + formate | intracellular | 1.97.1.4, 2.3.1.54 | MAGa1000 or MAGa1010 or MAGa1030 or MAGa1040 | -
pyruvate:ferredoxin 2-oxidoreductase (CoA-acetylating) | H(+) + CO(2) + reduced ferredoxin + acetyl-CoA(4-) <=> CoA + oxidized ferredoxin + pyruvate | intracellular | 1.2.7.-, 1.2.7.1 | MAGa1000 or MAGa1010 or MAGa1030 or MAGa1040 | -

Subsystem: Butanoate metabolism